AGORA2 Vallitalea sp S15: Tyrosine metabolism
Organism: Vallitalea sp S15
4 reactions and 9 genes.

reaction | equation | compartment | EC | gene rule | PMID
prephenate dehydrogenase | Nicotinamide adenine dinucleotide + Prephenate → 3-(4-hydroxyphenyl)pyruvate + Carbon dioxide + Nicotinamide adenine dinucleotide - reduced | cytosol | 1.3.1.12 | C1Y58_RS01575 | -
Tyrosine Transaminase | 2-Oxoglutarate + L-tyrosine ⇌ 3-(4-hydroxyphenyl)pyruvate + L-glutamate | cytosol | 2.6.1.1, 2.6.1.5, 2.6.1.57, 2.6.1.9 | (C1Y58_RS09195 or C1Y58_RS10225 or C1Y58_RS15880 or C1Y58_RS04130 or C1Y58_RS08205) or (C1Y58_RS19790 and C1Y58_RS01565) | -
PrephenateNADP+ oxidoreductase(decarboxylating) | Nicotinamide adenine dinucleotide phosphate + Prephenate → 3-(4-hydroxyphenyl)pyruvate + Carbon dioxide + Nicotinamide adenine dinucleotide phosphate - reduced | cytosol | 1.3.1.13 | C1Y58_RS01575 | -
L-Tyrosine Carboxy-Lyase | proton + L-tyrosine → Carbon dioxide + Tyramine | cytosol | 4.1.1.25, 4.1.1.28 | C1Y58_RS04135 | -

Genes: C1Y58_RS01575, C1Y58_RS04135, C1Y58_RS09195, C1Y58_RS10225, C1Y58_RS15880, C1Y58_RS04130, C1Y58_RS08205, C1Y58_RS19790, C1Y58_RS01565